1897036.0 (lanl/friendlyNets): superpathway of chorismate metabolism
Organism: Firmicutes bacterium CAG:65_45_313
4 reactions and 1 gene.
The model file names no subsystems; reactions are grouped by the subsystem or pathway that their identifiers have in BiGG, VMH, KEGG or MetaCyc, so a group may be only a fragment of its pathway.

1. GTP 7,8-8,9-dihydrolase, EC 3.5.4.16
   H2O + GTP → Formate + H+ + 7,8-Dihydroneopterin 3'-triphosphate  (cytosol)
   Genes: OLA49509.1

2. 1,4-dihydroxy-2-naphthoate octaprenyltransferase, EC 2.5.1.74
   1-4-Dihydroxy-2-naphthoate + Farnesylfarnesylgeraniol → 2-Demethylmenaquinol 8 + CO2 + PPi  (cytosol)

3. S-adenosylmethione:2-demthylmenaquinole methyltransferase (menaquinone 8), EC 2.1.1.163
   S-Adenosyl-L-methionine + 2-Demethylmenaquinol 8 → S-Adenosyl-homocysteine + H+ + Menaquinol 8  (cytosol)

4. 5-demethylubiquinone-8 methyltransferase, EC 2.1.1.64
   S-Adenosyl-L-methionine + 2-Octaprenyl-3-methyl-5-hydroxy-6-methoxy-1,4-benzoquinone → S-Adenosyl-homocysteine + H+ + Ubiquinol-8  (cytosol)